Valine, leucine and isoleucine degradation in Candidatus Stoquefichus sp. KLE1796
Subsystem of 1574263.0 (lanl/friendlyNets), a genome-scale metabolic model of Candidatus Stoquefichus sp. KLE1796. It holds 4 reactions and 3 genes.
The model file names no subsystems; reactions are grouped by the subsystem or pathway that their identifiers have in BiGG, VMH, KEGG or MetaCyc, so a group may be only a fragment of its pathway.

1. L-Isoleucine:2-oxoglutarate aminotransferase, EC 2.6.1.42
   L-Isoleucine + 2-Oxoglutarate <=> 3MOP + L-Glutamate  (cytosol)
   Genes: WP_050635458.1 or WP_050636204.1

2. L-Valine:2-oxoglutarate aminotransferase, EC 2.6.1.42, 2.6.1.6
   L-Valine + 2-Oxoglutarate <=> L-Glutamate + 3-Methyl-2-oxobutanoate  (cytosol)
   Genes: WP_050635458.1 or WP_050636204.1

3. L-Leucine:2-oxoglutarate aminotransferase, EC 2.6.1.42, 2.6.1.6, 2.6.1.67
   2-Oxoglutarate + L-Leucine <=> 4MOP + L-Glutamate  (cytosol)
   Genes: WP_050635458.1 or WP_050636204.1

4. acetyl-CoA:propanoyl-CoA 2-C-acetyltransferase, EC 2.3.1.16, 2.3.1.9
   Acetyl-CoA + Propionyl-CoA <=> 2-Methylacetoacetyl-CoA + CoA  (cytosol)
   Genes: WP_050636068.1